A KEGG organism pathway
Organism: Clostridium neonatale (Prokaryotes > Bacteria > Clostridia > Clostridium) (part 6 of 6)
Genes are placed on KEGG's reference pathway by orthology. The organism may not use every step.

Further reactions:
Raffinose <=> Stachyose. Stachyose + H2O <=> Raffinose + D-Galactose (R03634, EC 3.2.1.22). Catalysed by alpha-galactosidase: CNEO_0955, CNEO_2431, CNEO_4136.
sn-Glycerol 3-phosphate <=> Glycerone phosphate. sn-Glycerol 3-phosphate + NAD+ <=> Glycerone phosphate + NADH + H+ (R00842, EC 1.1.1.94). Catalysed by glycerol-3-phosphate dehydrogenase (NAD(P)+): gpsA (CNEO_3398).
sn-Glycerol 3-phosphate <=> Glycerone phosphate. sn-Glycerol 3-phosphate + NADP+ <=> Glycerone phosphate + NADPH + H+ (R00844, EC 1.1.1.94). Catalysed by glycerol-3-phosphate dehydrogenase (NAD(P)+): gpsA.
sn-Glycerol 3-phosphate <=> Glycerol. ATP + Glycerol <=> ADP + sn-Glycerol 3-phosphate (R00847, EC 2.7.1.30). Catalysed by glycerol kinase: glpK (CNEO_1687).
sn-Glycerol 3-phosphate <=> Glycerone phosphate. sn-Glycerol 3-phosphate + FAD <=> Glycerone phosphate + FADH2 (R00848, EC 1.1.5.3). Catalysed by glycerol-3-phosphate dehydrogenase: CNEO_1688.
1,2-Diacyl-sn-glycerol <=> Phosphatidate. ATP + 1,2-Diacyl-sn-glycerol <=> ADP + Phosphatidate (R02240, EC 2.7.1.107). Catalysed by diacylglycerol kinase (ATP): CNEO_3757.
1,2-Diacyl-sn-glycerol <=> 3-D-Glucosyl-1,2-diacylglycerol. UDP-glucose + 1,2-Diacyl-sn-glycerol <=> UDP + 3-D-Glucosyl-1,2-diacylglycerol (R02689, EC 2.4.1.315). Catalysed by processive 1,2-diacylglycerol beta-glucosyltransferase: CNEO_0536.
3-D-Glucosyl-1,2-diacylglycerol <=> Diglucosyldiacylglycerol. 3-D-Glucosyl-1,2-diacylglycerol + UDP-glucose <=> Diglucosyldiacylglycerol + UDP (R04377, EC 2.4.1.315). Catalysed by processive 1,2-diacylglycerol beta-glucosyltransferase: CNEO_0536.
N-Acetyl-D-glucosamine 6-phosphate <=> D-Glucosamine 6-phosphate. N-Acetyl-D-glucosamine 6-phosphate + H2O <=> D-Glucosamine 6-phosphate + Acetate (R02059, EC 3.5.1.25). Catalysed by N-acetylglucosamine-6-phosphate deacetylase: nagA (CNEO_0306), nagA (CNEO_0412).
N-Acetyl-D-glucosamine 6-phosphate <=> N-Acetylmuramic acid 6-phosphate. (R)-Lactate + N-Acetyl-D-glucosamine 6-phosphate <=> N-Acetylmuramic acid 6-phosphate + H2O (R08555, EC 4.2.1.126). Catalysed by N-acetylmuramic acid 6-phosphate etherase: murQ (CNEO_2758).
Ethylene glycol <=> Glycolaldehyde. Ethylene glycol + NAD+ <=> Glycolaldehyde + NADH + H+ (R01781, EC 1.1.1.77). Catalysed by lactaldehyde reductase: fucO (CNEO_0902).
Taurocholate <=> Cholic acid. Taurocholate + H2O <=> Cholic acid + Taurine (R02797, EC 3.5.1.24). Catalysed by choloylglycine hydrolase: cbh (CNEO_1150).
Glycocholate <=> Cholic acid. Glycocholate + H2O <=> Cholic acid + Glycine (R05835, EC 3.5.1.24). Catalysed by choloylglycine hydrolase: cbh.
Lactosylceramide <=> Globotriaosylceramide. H2O + Globotriaosylceramide <=> D-Galactose + Lactosylceramide (R05961, EC 3.2.1.22). Catalysed by alpha-galactosidase: CNEO_0955, CNEO_2431, CNEO_4136.
Globotriaosylceramide <=> Globoside. H2O + Globoside <=> N-Acetyl-D-galactosamine + Globotriaosylceramide (R05963, EC 3.2.1.52). Catalysed by hexosaminidase: CNEO_1435.
GM3 <=> GM2. GM2 + H2O <=> GM3 + N-Acetyl-D-galactosamine (R06004, EC 3.2.1.52). Catalysed by hexosaminidase: CNEO_1435.
CDP-diacylglycerol <=> Phosphatidylglycerophosphate. CDP-diacylglycerol + sn-Glycerol 3-phosphate <=> CMP + Phosphatidylglycerophosphate (R01801, EC 2.7.8.5). Catalysed by CDP-diacylglycerol---glycerol-3-phosphate 3-phosphatidyltransferase: pgsA (CNEO_3305).
Cardiolipin <=> Phosphatidylglycerol. 2 Phosphatidylglycerol <=> Cardiolipin + Glycerol (R07390, EC 2.7.8.-). Catalysed by cardiolipin synthase A/B: CNEO_0660, cls (CNEO_2422), cls (CNEO_4132).
D-Glucose 6-phosphate <=> D-Glucose. ATP + D-Glucose <=> ADP + D-Glucose 6-phosphate (R00299, EC 2.7.1.2). Catalysed by glucokinase: CNEO_0971, CNEO_4490.
D-Glucose 6-phosphate <=> D-Fructose 6-phosphate (R00771, EC 5.3.1.9). Catalysed by glucose-6-phosphate isomerase: pgi.
D-Ornithine <=> 5-Amino-2-oxopentanoic acid. D-Ornithine + 2-Oxo acid <=> 5-Amino-2-oxopentanoic acid + D-Amino acid (R02459, EC 2.6.1.21). Catalysed by D-alanine transaminase: dat.
Lactosylceramide sulfate <=> Gangliotriaosylceramide-II3 sulfate. Gangliotriaosylceramide-II3 sulfate + H2O <=> Lactosylceramide sulfate + N-Acetyl-D-galactosamine (R12963, EC 3.2.1.52). Catalysed by hexosaminidase: CNEO_1435.
Cys-Gly <=> Glycine + L-Cysteine. Cys-Gly + H2O <=> L-Cysteine + Glycine (R00899, EC 3.4.11.1, 3.4.13.-). Catalysed by leucyl aminopeptidase: pepA (CNEO_2771); dipeptidase D: pepD (CNEO_0701).
R-S-Cysteinylglycine <=> S-Substituted L-cysteine. R-S-Cysteinylglycine + H2O <=> S-Substituted L-cysteine + Glycine (R04951, EC 3.4.11.1, 3.4.13.-). Catalysed by leucyl aminopeptidase: pepA; dipeptidase D: pepD.
Glutathione disulfide <=> Glutathione. Hydrogen peroxide + 2 Glutathione <=> Glutathione disulfide + 2 H2O (R00274, EC 1.11.1.9). Catalysed by glutathione peroxidase: CNEO_3193.
L-Fucose <=> L-Fuculose (R03163, EC 5.3.1.25, 5.3.1.3). Catalysed by L-fucose/D-arabinose isomerase: fucI (CNEO_2832).
L-Fuculose 1-phosphate <=> Glycerone phosphate. L-Fuculose 1-phosphate <=> Glycerone phosphate + (S)-Lactaldehyde (R02262, EC 4.1.2.17). Catalysed by L-fuculose-phosphate aldolase: CNEO_1657, CNEO_2846, fucA.
Nitroalkane <=> Nitrite. Ethylnitronate + Oxygen + Reduced FMN <=> Acetaldehyde + Nitrite + FMN + H2O (R00025, EC 1.13.12.16). Catalysed by nitronate monooxygenase: CNEO_2022.
4-Hydroxy-2-oxoglutarate <=> Glyoxylate. 4-Hydroxy-2-oxoglutarate <=> Pyruvate + Glyoxylate (R00470, EC 4.1.3.42). Catalysed by 2-dehydro-3-deoxyphosphogluconate aldolase / (4S)-4-hydroxy-2-oxoglutarate aldolase: kdgA.
L-Asparagine <=> L-Aspartate. ATP + L-Aspartate + Ammonia <=> AMP + Diphosphate + L-Asparagine (R00483, EC 6.3.1.1). Catalysed by aspartate--ammonia ligase: asnA (CNEO_3522).
L-Asparagine <=> L-Aspartate. L-Asparagine + H2O <=> L-Aspartate + Ammonia (R00485, EC 3.5.1.1). Catalysed by L-asparaginase: CNEO_3391.
L-Asparagine <=> L-Aspartate. ATP + L-Aspartate + L-Glutamine + H2O <=> AMP + Diphosphate + L-Asparagine + L-Glutamate (R00578, EC 6.3.5.4). Catalysed by asparagine synthase (glutamine-hydrolysing): asnO (CNEO_3497).
ITP <=> IDP. ATP + IDP <=> ADP + ITP (R00722, EC 2.7.4.6). Catalysed by nucleoside-diphosphate kinase: ndk.
Ethanol <=> Acetaldehyde. Ethanol + NAD+ <=> Acetaldehyde + NADH + H+ (R00754, EC 1.1.1.1). Catalysed by alcohol dehydrogenase: CNEO_3234; acetaldehyde dehydrogenase / alcohol dehydrogenase: adhE.
D-Sorbitol <=> D-Fructose. D-Sorbitol + NAD+ <=> D-Fructose + NADH + H+ (R00875, EC 1.1.1.14). Catalysed by L-iditol 2-dehydrogenase: eutG.
D-Ribose <=> D-Ribose 5-phosphate. ATP + D-Ribose <=> ADP + D-Ribose 5-phosphate (R01051, EC 2.7.1.15). Catalysed by ribokinase: rbsK (CNEO_3435).
Butanal <=> Butanoyl-CoA. Butanal + CoA + NAD+ <=> Butanoyl-CoA + NADH + H+ (R01172, EC 1.2.1.10). Catalysed by acetaldehyde dehydrogenase / alcohol dehydrogenase: adhE.
Butanoylphosphate <=> Butanoyl-CoA. Butanoyl-CoA + Orthophosphate <=> CoA + Butanoylphosphate (R01174, EC 2.3.1.19). Catalysed by phosphate butyryltransferase: ptb (CNEO_0316).
O-Acetyl-L-homoserine <=> L-Homocysteine. O-Acetyl-L-homoserine + Hydrogen sulfide <=> L-Homocysteine + Acetate (R01287, EC 2.5.1.49). Catalysed by O-acetylhomoserine (thiol)-lyase: metY, CNEO_1038.
5-Methylcytosine <=> Thymine. 5-Methylcytosine + H2O <=> Thymine + Ammonia (R01411, EC 3.5.4.1). Catalysed by cytosine/creatinine deaminase: codA.
1,4-beta-D-Xylan <=> D-Xylose. D-Xylose + 1,4-beta-D-Xylan <=> 1,4-beta-D-Xylan + H2O (R01433, EC 3.2.1.37). Catalysed by xylan 1,4-beta-xylosidase: xynB (CNEO_0646), CNEO_2736.
Cob(I)alamin <=> Cobamide coenzyme. ATP + Cob(I)alamin <=> Triphosphate + Cobamide coenzyme (R01492, EC 2.5.1.17). Catalysed by cob(I)alamin adenosyltransferase: btuR.
Deoxycytidine <=> dCMP. dCMP + H2O <=> Deoxycytidine + Orthophosphate (R01664, EC 3.1.3.5). Catalysed by 5'-nucleotidase / UDP-sugar diphosphatase: CNEO_1842.
Butanoylphosphate <=> Butanoic acid. ATP + Butanoic acid <=> ADP + Butanoylphosphate (R01688, EC 2.7.2.7). Catalysed by butyrate kinase: buk (CNEO_0317).
Butanoic acid <=> Butanoyl-CoA. Butanoyl-CoA + Acetate <=> Butanoic acid + Acetyl-CoA (R01179, EC 2.8.3.8). Catalysed by acetate CoA/acetoacetate CoA-transferase alpha subunit: ctfa.
(R)-S-Lactoylglutathione <=> (R)-Lactate. (R)-S-Lactoylglutathione + H2O <=> Glutathione + (R)-Lactate (R01736, EC 3.1.2.6). Catalysed by hydroxyacylglutathione hydrolase: CNEO_1912, CNEO_4146.
O-Acetyl-L-homoserine <=> L-Homoserine. Acetyl-CoA + L-Homoserine <=> CoA + O-Acetyl-L-homoserine (R01776, EC 2.3.1.31). Catalysed by homoserine O-succinyltransferase/O-acetyltransferase: metA.
O-Acetyl-L-homoserine <=> L-Homocysteine. O-Acetyl-L-homoserine + Thiosulfate + Thioredoxin + H+ <=> L-Homocysteine + Sulfite + Thioredoxin disulfide + Acetate (R02026). Catalysed by cystathionine gamma-synthase: mccB; O-acetylhomoserine (thiol)-lyase: metY, CNEO_1038.
Imidazole-4-acetaldehyde <=> Imidazole-4-acetate. Imidazole-4-acetaldehyde + NAD+ + H2O <=> Imidazole-4-acetate + NADH + H+ (R04065, EC 1.2.1.3). Catalysed by aldehyde dehydrogenase (NAD+): CNEO_2240, ald.
Propane-1,2-diol <=> (S)-Lactaldehyde. Propane-1,2-diol + NAD+ <=> (S)-Lactaldehyde + NADH + H+ (R02257, EC 1.1.1.77). Catalysed by lactaldehyde reductase: fucO.
(S)-Lactaldehyde <=> Methylglyoxal. (S)-Lactaldehyde + NAD+ <=> Methylglyoxal + NADH + H+ (R10715, EC 1.1.1.6). Catalysed by glycerol dehydrogenase: gldA.
Nicotinamide-beta-riboside <=> Nicotinamide. Nicotinamide-beta-riboside + Orthophosphate <=> Nicotinamide + alpha-D-Ribose 1-phosphate (R02294, EC 2.4.2.1). Catalysed by purine-nucleoside phosphorylase: pupG; purine-nucleoside phosphorylase: deoD.
Nicotinamide-beta-riboside <=> Nicotinamide D-ribonucleotide. Nicotinamide D-ribonucleotide + H2O <=> Nicotinamide-beta-riboside + Orthophosphate (R02323, EC 3.1.3.5). Catalysed by 5'-nucleotidase / UDP-sugar diphosphatase: CNEO_1842.
Nicotinamide D-ribonucleotide <=> NAD+. ATP + Nicotinamide D-ribonucleotide <=> Diphosphate + NAD+ (R00137, EC 2.7.7.18). Catalysed by nicotinate-nucleotide adenylyltransferase: nadD.
L-Rhamnulose <=> L-Rhamnulose 1-phosphate. ATP + L-Rhamnulose <=> ADP + L-Rhamnulose 1-phosphate (R03014, EC 2.7.1.5). Catalysed by rhamnulokinase: rhaB.
Deoxycytidine <=> Deoxyuridine. Deoxycytidine + H2O <=> Deoxyuridine + Ammonia (R02485, EC 3.5.4.5). Catalysed by cytidine deaminase: cdd.
Deoxyuridine <=> dUMP. ATP + Deoxyuridine <=> ADP + dUMP (R02099, EC 2.7.1.21). Catalysed by thymidine kinase: tdk.
Deoxyuridine <=> dUMP. dUMP + H2O <=> Deoxyuridine + Orthophosphate (R02102, EC 3.1.3.5). Catalysed by 5'-nucleotidase / UDP-sugar diphosphatase: CNEO_1842.
Deoxyuridine <=> Uracil. Deoxyuridine + Orthophosphate <=> Uracil + 2-Deoxy-D-ribose 1-phosphate (R02484, EC 2.4.2.2, 2.4.2.3, 2.4.2.1). Catalysed by pyrimidine-nucleoside phosphorylase: pdp; uridine phosphorylase: CNEO_1714, udp; purine-nucleoside phosphorylase: pupG; purine-nucleoside phosphorylase: deoD.
(R)-S-Lactoylglutathione <=> Methylglyoxal. (R)-S-Lactoylglutathione <=> Glutathione + Methylglyoxal (R02530, EC 4.4.1.5). Catalysed by lactoylglutathione lyase: CNEO_1479, gloA (CNEO_4145).
beta-D-Fructose 6-phosphate <=> alpha-D-Glucose 6-phosphate. alpha-D-Glucose 6-phosphate <=> beta-D-Fructose 6-phosphate (R02740, EC 5.3.1.9). Catalysed by glucose-6-phosphate isomerase: pgi.
2-Deoxy-D-ribose 1-phosphate <=> 2-Deoxy-D-ribose 5-phosphate (R02749, EC 5.4.2.7). Catalysed by phosphopentomutase: deoB.
2-Deoxy-D-ribose 5-phosphate <=> D-Glyceraldehyde 3-phosphate. 2-Deoxy-D-ribose 5-phosphate <=> D-Glyceraldehyde 3-phosphate + Acetaldehyde (R01066, EC 4.1.2.4). Catalysed by deoxyribose-phosphate aldolase: deoC (CNEO_1352).
2-Deoxy-D-ribose 5-phosphate <=> Deoxyribose. 2-Deoxy-D-ribose 5-phosphate + ADP <=> Deoxyribose + ATP (R02750, EC 2.7.1.15). Catalysed by ribokinase: rbsK.
3-Oxoacyl-[acyl-carrier protein] <=> (3R)-3-Hydroxyacyl-[acyl-carrier protein]. (3R)-3-Hydroxyacyl-[acyl-carrier protein] + NADP+ <=> 3-Oxoacyl-[acyl-carrier protein] + NADPH + H+ (R02767, EC 1.1.1.100). Catalysed by 3-oxoacyl-[acyl-carrier protein] reductase: CNEO_1959, fabG.
(3R)-3-Hydroxyacyl-[acyl-carrier protein] <=> trans-2,3-Dehydroacyl-[acyl-carrier protein]. (3R)-3-Hydroxyacyl-[acyl-carrier protein] <=> trans-2,3-Dehydroacyl-[acyl-carrier protein] + H2O (R10208, EC 4.2.1.59). Catalysed by 3-hydroxyacyl-[acyl-carrier-protein] dehydratase: fabZ.
UDP-N-acetylmuramoyl-L-alanine <=> UDP-N-acetylmuramoyl-L-alanyl-D-glutamate. ATP + UDP-N-acetylmuramoyl-L-alanine + D-Glutamate <=> ADP + Orthophosphate + UDP-N-acetylmuramoyl-L-alanyl-D-glutamate (R02783, EC 6.3.2.9). Catalysed by UDP-N-acetylmuramoylalanine--D-glutamate ligase: murD (CNEO_0162).
UDP-N-acetylmuramoyl-L-alanyl-gamma-D-glutamyl-L-lysine <=> UDPMurNAc(oyl-L-Ala-D-gamma-Glu-L-Lys-D-Ala-D-Ala). ATP + UDP-N-acetylmuramoyl-L-alanyl-gamma-D-glutamyl-L-lysine + D-Alanyl-D-alanine <=> ADP + Orthophosphate + UDPMurNAc(oyl-L-Ala-D-gamma-Glu-L-Lys-D-Ala-D-Ala) (R04573, EC 6.3.2.10). Catalysed by UDP-N-acetylmuramoyl-tripeptide--D-alanyl-D-alanine ligase: murF.
UDPMurNAc(oyl-L-Ala-D-gamma-Glu-L-Lys-D-Ala-D-Ala) <=> MurAc(oyl-L-Ala-D-gamma-Glu-L-Lys-D-Ala-D-Ala)-diphospho-undecaprenol. UDPMurNAc(oyl-L-Ala-D-gamma-Glu-L-Lys-D-Ala-D-Ala) + di-trans,poly-cis-Undecaprenyl phosphate <=> UMP + MurAc(oyl-L-Ala-D-gamma-Glu-L-Lys-D-Ala-D-Ala)-diphospho-undecaprenol (R05629, EC 2.7.8.13). Catalysed by phospho-N-acetylmuramoyl-pentapeptide-transferase: mraY.
MurAc(oyl-L-Ala-D-gamma-Glu-L-Lys-D-Ala-D-Ala)-diphospho-undecaprenol <=> Undecaprenyl-diphospho-N-acetylmuramoyl-(N-acetylglucosamine)-L-alanyl-gamma-D-glutamyl-L-lysyl-D-alanyl-D-alanine. MurAc(oyl-L-Ala-D-gamma-Glu-L-Lys-D-Ala-D-Ala)-diphospho-undecaprenol + UDP-N-acetyl-alpha-D-glucosamine <=> Undecaprenyl-diphospho-N-acetylmuramoyl-(N-acetylglucosamine)-L-alanyl-gamma-D-glutamyl-L-lysyl-D-alanyl-D-alanine + UDP (R05662, EC 2.4.1.227). Catalysed by UDP-N-acetylglucosamine--N-acetylmuramyl-(pentapeptide) pyrophosphoryl-undecaprenol N-acetylglucosamine transferase: CNEO_3895.
Undecaprenyl-diphospho-N-acetylmuramoyl-(N-acetylglucosamine)-L-alanyl-gamma-D-glutamyl-L-lysyl-D-alanyl-D-alanine <=> Undecaprenyl-diphospho-N-acetylmuramoyl-(N-acetylglucosamine)-L-alanyl-D-isoglutaminyl-L-lysyl-D-alanyl-D-alanine. ATP + Undecaprenyl-diphospho-N-acetylmuramoyl-(N-acetylglucosamine)-L-alanyl-gamma-D-glutamyl-L-lysyl-D-alanyl-D-alanine + Ammonia <=> ADP + Orthophosphate + Undecaprenyl-diphospho-N-acetylmuramoyl-(N-acetylglucosamine)-L-alanyl-D-isoglutaminyl-L-lysyl-D-alanyl-D-alanine (R05030, EC 6.3.5.13). Catalysed by lipid II isoglutaminyl synthase (glutamine-hydrolysing): CNEO_3612; lipid II isoglutaminyl synthase (glutamine-hydrolysing): CNEO_3611.
Pantetheine <=> Pantetheine 4'-phosphate. ATP + Pantetheine <=> ADP + Pantetheine 4'-phosphate (R02971, EC 2.7.1.33). Catalysed by type III pantothenate kinase: coaX.
3-Mercaptolactate <=> Mercaptopyruvate. 3-Mercaptolactate + NAD+ <=> Mercaptopyruvate + NADH + H+ (R03104, EC 1.1.1.27). Catalysed by L-lactate dehydrogenase: ldh.
UDP-N-acetylmuramoyl-L-alanine <=> UDP-N-acetylmuramate. ATP + UDP-N-acetylmuramate + L-Alanine <=> ADP + Orthophosphate + UDP-N-acetylmuramoyl-L-alanine (R03193, EC 6.3.2.8). Catalysed by UDP-N-acetylmuramate--alanine ligase: murC (CNEO_0126).
O-Acetyl-L-homoserine <=> L-Cystathionine. O-Acetyl-L-homoserine + L-Cysteine <=> L-Cystathionine + Acetate (R03217, EC 2.5.1.48). Catalysed by cystathionine gamma-synthase: mccB.
4-Trimethylammoniobutanal <=> 4-Trimethylammoniobutanoate. 4-Trimethylammoniobutanal + NAD+ + H2O <=> 4-Trimethylammoniobutanoate + NADH + H+ (R03283, EC 1.2.1.3). Catalysed by aldehyde dehydrogenase (NAD+): CNEO_2240, ald.
2-Carboxy-2,5-dihydro-5-oxofuran-2-acetate <=> 2-Oxo-2,3-dihydrofuran-5-acetate. 2-Carboxy-2,5-dihydro-5-oxofuran-2-acetate <=> 2-Oxo-2,3-dihydrofuran-5-acetate + CO2 (R03470, EC 4.1.1.44). Catalysed by 4-carboxymuconolactone decarboxylase: CNEO_3232, CNEO_3602.
Butanal <=> 1-Butanol. Butanal + NADH + H+ <=> 1-Butanol + NAD+ (R03544, EC 1.1.1.-). Catalysed by butanol dehydrogenase: CNEO_3042.
Butanal <=> 1-Butanol. Butanal + NADPH + H+ <=> 1-Butanol + NADP+ (R03545, EC 1.1.1.-). Catalysed by butanol dehydrogenase: CNEO_3042.
Carbamate <=> Carbamoyl phosphate. ATP + Carbamate <=> ADP + Carbamoyl phosphate (R01395, EC 6.3.5.5). Catalysed by carbamoyl-phosphate synthase large subunit: CNEO_3842; carbamoyl-phosphate synthase small subunit: carA.
D-Allose 6-phosphate <=> D-Allulose 6-phosphate (R09030, EC 5.3.1.6). Catalysed by ribose 5-phosphate isomerase B: rpiB.
L-Selenocysteine <=> L-Alanine + Hydrogen selenide. L-Selenocysteine + Reduced acceptor <=> Hydrogen selenide + L-Alanine + Acceptor (R03599, EC 4.4.1.16). Catalysed by cysteine desulfurase / selenocysteine lyase: sufS (CNEO_2434).
Glutaminyl-tRNA <=> L-Glutamyl-tRNA(Gln). Glutaminyl-tRNA + L-Glutamate + Orthophosphate + ADP <=> L-Glutamyl-tRNA(Gln) + L-Glutamine + ATP + H2O (R03905, EC 6.3.5.7). Catalysed by aspartyl-tRNA(Asn)/glutamyl-tRNA(Gln) amidotransferase subunit A: gatA (CNEO_0465), gatA (CNEO_2200); aspartyl-tRNA(Asn)/glutamyl-tRNA(Gln) amidotransferase subunit B: gatB (CNEO_0466), gatB (CNEO_2201); aspartyl-tRNA(Asn)/glutamyl-tRNA(Gln) amidotransferase subunit C: gatC (CNEO_0464), gatC (CNEO_2199).
Globoside <=> alpha-D-Galactosyl-(1->4)-beta-D-galactosyl-(1->4)-beta-D-glucosyl-(1<->1)-ceramide. alpha-D-Galactosyl-(1->4)-beta-D-galactosyl-(1->4)-beta-D-glucosyl-(1<->1)-ceramide + N-Acetyl-D-galactosamine <=> Globoside + H2O (R04184, EC 3.2.1.52). Catalysed by hexosaminidase: CNEO_1435.
alpha-D-Galactosyl-(1->4)-beta-D-galactosyl-(1->4)-beta-D-glucosyl-(1<->1)-ceramide <=> Lactosylceramide. alpha-D-Galactosyl-(1->4)-beta-D-galactosyl-(1->4)-beta-D-glucosyl-(1<->1)-ceramide + H2O <=> D-Galactose + Lactosylceramide (R03618, EC 3.2.1.22). Catalysed by alpha-galactosidase: CNEO_0955, CNEO_2431, CNEO_4136.
2-Methylbut-2-enoyl-CoA <=> (S)-2-Methylbutanoyl-CoA. (S)-2-Methylbutanoyl-CoA + Acceptor <=> 2-Methylbut-2-enoyl-CoA + Reduced acceptor (R03172, EC 1.3.8.1). Catalysed by butyryl-CoA dehydrogenase: bcd.
N-Acetyl-D-galactosaminyl-(N-acetylneuraminyl)-D-galactosyl-D-glucosylceramide <=> GM3. N-Acetyl-D-galactosaminyl-(N-acetylneuraminyl)-D-galactosyl-D-glucosylceramide + H2O <=> GM3 + N-Acetyl-D-galactosamine (R04586, EC 3.2.1.52). Catalysed by hexosaminidase: CNEO_1435.
Phenylpropanoate <=> trans-Cinnamate. Phenylpropanoate + NAD+ <=> trans-Cinnamate + NADH + H+ (R02252, EC 1.3.1.31). Catalysed by 2-enoate reductase: CNEO_1607.
5-Hydroxyindoleacetaldehyde <=> 5-Hydroxyindoleacetate. 5-Hydroxyindoleacetaldehyde + NAD+ + H2O <=> 5-Hydroxyindoleacetate + H+ + NADH (R04903, EC 1.2.1.3). Catalysed by aldehyde dehydrogenase (NAD+): CNEO_2240, ald.
L-Selenocysteine <=> L-Selenocystathionine. O-Phosphorylhomoserine + L-Selenocysteine <=> L-Selenocystathionine + Orthophosphate (R04944, EC 2.5.1.48). Catalysed by cystathionine gamma-synthase: mccB.
L-Selenocystathionine <=> Selenohomocysteine. L-Selenocystathionine + H2O <=> Selenohomocysteine + Ammonia + Pyruvate (R04941, EC 4.4.1.13). Catalysed by cysteine-S-conjugate beta-lyase: CNEO_1048, metC.
Selenohomocysteine <=> L-Selenomethionine. Selenohomocysteine + 5-Methyltetrahydropteroyltri-L-glutamate <=> L-Selenomethionine + Tetrahydropteroyltri-L-glutamate (R09365, EC 2.1.1.13). Catalysed by 5-methyltetrahydrofolate--homocysteine methyltransferase: CNEO_1845; methionine synthase / methylenetetrahydrofolate reductase (NADH): CNEO_2392.
L-Selenomethionine <=> Selenomethionyl-tRNA(Met). ATP + L-Selenomethionine + tRNA(Met) <=> AMP + Diphosphate + Selenomethionyl-tRNA(Met) (R04773, EC 6.1.1.10). Catalysed by methionyl-tRNA synthetase: metG (CNEO_0096).
L-Selenocysteine <=> L-Selenocystathionine. O-Succinyl-L-homoserine + L-Selenocysteine <=> L-Selenocystathionine + Succinate (R04946, EC 2.5.1.48). Catalysed by cystathionine gamma-synthase: mccB.
GA2 <=> Lactosylceramide. GA2 + H2O <=> Lactosylceramide + N-Acetyl-D-galactosamine (R03492, EC 3.2.1.52). Catalysed by hexosaminidase: CNEO_1435.
trans-3-Chloroacrylic acid <=> trans-3-Chloroallyl aldehyde. trans-3-Chloroallyl aldehyde + H2O <=> trans-3-Chloroacrylic acid + 2 H+ (R05237, EC 1.2.1.3). Catalysed by aldehyde dehydrogenase (NAD+): CNEO_2240, ald.
trans-3-Chloroallyl aldehyde <=> trans-3-Chloro-2-propene-1-ol. trans-3-Chloro-2-propene-1-ol + NAD+ <=> trans-3-Chloroallyl aldehyde + NADH + H+ (R05233, EC 1.1.1.1). Catalysed by alcohol dehydrogenase: CNEO_3234; acetaldehyde dehydrogenase / alcohol dehydrogenase: adhE.
cis-3-Chloroacrylic acid <=> cis-3-Chloroallyl aldehyde. cis-3-Chloroallyl aldehyde + H2O <=> cis-3-Chloroacrylic acid + 2 H+ (R05238, EC 1.2.1.3). Catalysed by aldehyde dehydrogenase (NAD+): CNEO_2240, ald.
cis-3-Chloroallyl aldehyde <=> cis-3-Chloro-2-propene-1-ol. cis-3-Chloro-2-propene-1-ol + NAD+ <=> cis-3-Chloroallyl aldehyde + NADH + H+ (R05234, EC 1.1.1.1). Catalysed by alcohol dehydrogenase: CNEO_3234; acetaldehyde dehydrogenase / alcohol dehydrogenase: adhE.
Chloroacetic acid <=> Chloroacetaldehyde. Chloroacetaldehyde + NAD+ + H2O <=> Chloroacetic acid + NADH + H+ (R05286, EC 1.2.1.3). Catalysed by aldehyde dehydrogenase (NAD+): CNEO_2240, ald.
Chloroacetic acid <=> Glycolate. Chloroacetic acid + H2O <=> Glycolate + Hydrochloric acid (R05287, EC 3.8.1.2). Catalysed by 2-haloacid dehalogenase: CNEO_1430.
Cobalt-precorrin 3 <=> Cobalt-precorrin 4. Cobalt-precorrin 3 + S-Adenosyl-L-methionine <=> Cobalt-precorrin 4 + S-Adenosyl-L-homocysteine (R05809, EC 2.1.1.131). Catalysed by precorrin-3B C17-methyltransferase / cobalt-factor III methyltransferase: cbiH.
L-Allothreonine <=> Glycine. L-Allothreonine <=> Glycine + Acetaldehyde (R06171, EC 4.1.2.48). Catalysed by threonine aldolase: CNEO_1875.
N-Acetyl-D-galactosamine <=> N-Acetyl-D-galactosamine 6-phosphate. N-Acetyl-D-galactosamine + Protein N(pi)-phospho-L-histidine <=> N-Acetyl-D-galactosamine 6-phosphate + Protein histidine (R08366, EC 2.7.1.-). Catalysed by N-acetylgalactosamine PTS system EIIB component: CNEO_0307; N-acetylgalactosamine PTS system EIID component: CNEO_0310.
Linamarin <=> Acetone cyanohydrin. Linamarin + H2O <=> Acetone cyanohydrin + beta-D-Glucose (R10040, EC 3.2.1.21). Catalysed by beta-glucosidase: CNEO_0658, CNEO_4114; beta-glucosidase: CNEO_3098.
Propane-1,2-diol <=> Hydroxyacetone. Propane-1,2-diol + NAD+ <=> Hydroxyacetone + NADH + H+ (R10717, EC 1.1.1.6). Catalysed by glycerol dehydrogenase: gldA.
(S)-2-Aminobutanoate <=> 2-Oxobutanoate. (S)-2-Aminobutanoate + 2-Oxoglutarate <=> 2-Oxobutanoate + L-Glutamate (R10991, EC 2.6.1.42). Catalysed by branched-chain amino acid aminotransferase: ilvE, CNEO_3890.
(S)-2-Aminobutanoate <=> gamma-L-Glutamyl-L-2-aminobutyrate. ATP + L-Glutamate + (S)-2-Aminobutanoate <=> ADP + Orthophosphate + gamma-L-Glutamyl-L-2-aminobutyrate (R10993, EC 6.3.2.2). Catalysed by glutamate---cysteine ligase: gshAB.
Dextran <=> Isomaltose (R11309, EC 3.2.1.11). Catalysed by dextranase: CNEO_1185, CNEO_1194.
Acyl-[acyl-carrier protein] <=> Acyl phosphate. Acyl-[acyl-carrier protein] + Orthophosphate <=> Acyl phosphate + Acyl-carrier protein (R12240, EC 2.3.1.274). Catalysed by phosphate acyltransferase: plsX (CNEO_3357).
Daidzin <=> Daidzein. Daidzin + H2O <=> Daidzein + beta-D-Glucose (R13051, EC 3.2.1.21). Catalysed by beta-glucosidase: CNEO_0658, CNEO_4114; beta-glucosidase: CNEO_3098.
Kaempferol <=> Dihydrokaempferol (R13068). Catalysed by flavone/flavonol reductase: CNEO_2496.
D-Cysteate <=> Pyruvate. D-Cysteate + H2O <=> Pyruvate + HSO3- + Ammonia (R13759). Catalysed by L-cysteate sulfo-lyase: CNEO_1046.
Acyl-[acyl-carrier protein] + Malonyl-[acyl-carrier protein] <=> 3-Oxoacyl-[acyl-carrier protein] + CO2 + Acyl-carrier protein (R02768, EC 2.3.1.179). Catalysed by 3-oxoacyl-[acyl-carrier-protein] synthase II: fabF.

Other genes on the map:
ntpG (CNEO_1831): V/A-type H+/Na+-transporting ATPase subunit G/H [K02107]
atpB (CNEO_0569): F-type H+-transporting ATPase subunit a [K02108]
atpF (CNEO_0571): F-type H+-transporting ATPase subunit b [K02109]
atpE (CNEO_0570): F-type H+-transporting ATPase subunit c [K02110]
atpA (CNEO_0573): ATP synthase subunit alpha [K02111; EC 7.1.2.2, 7.2.2.1]
atpD (CNEO_0575): ATP synthase subunit beta [K02112; EC 7.1.2.2, 7.2.2.1]
atpH (CNEO_0572): F-type H+-transporting ATPase subunit delta [K02113]
atpC (CNEO_0576): F-type H+-transporting ATPase subunit epsilon [K02114]
atpG (CNEO_0574): F-type H+-transporting ATPase subunit gamma [K02115]
ntpA (CNEO_1837): V-type ATP synthase subunit A (V1 complex) [K02117; EC 7.1.2.2, 7.2.2.1]
ntpB (CNEO_1838): V/A-type H+/Na+-transporting ATPase subunit B [K02118]
ntpC (CNEO_1835): V/A-type H+/Na+-transporting ATPase subunit C [K02119]
ntpD (CNEO_1839): V/A-type H+/Na+-transporting ATPase subunit D [K02120]
ntpE (CNEO_1834): V/A-type H+/Na+-transporting ATPase subunit E [K02121]
ntpF (CNEO_1836): V/A-type H+/Na+-transporting ATPase subunit F [K02122]
ntpI (CNEO_1832): V/A-type H+/Na+-transporting ATPase subunit I [K02123]
ntpK (CNEO_1833): V/A-type H+/Na+-transporting ATPase subunit K [K02124]
fucU (CNEO_0901): L-fucose mutarotase (Fucose 1-epimerase) [K02431; EC 5.1.3.29]
fucU (CNEO_2854): L-fucose mutarotase (Fucose 1-epimerase) [K02431; EC 5.1.3.29]
nagB (CNEO_0420): Glucosamine-6-phosphate deaminase [K02564; EC 3.5.99.6]
CNEO_0710: Putative transpeptidase, penicillin-binding protein [K05515; EC 3.4.16.4]
dac (CNEO_2130): D-alanyl-D-alanine carboxypeptidase (PBP) [K07258; EC 3.4.16.4]
dac (CNEO_2136): D-alanyl-D-alanine carboxypeptidase (PBP) [K07258; EC 3.4.16.4]
CNEO_2214: Putative peptidase, S11 family [K07258; EC 3.4.16.4]
dac (CNEO_3613): Putative D-alanyl-D-alanine carboxypeptidase (PBP) [K07258; EC 3.4.16.4]
spoVD (CNEO_2066): stage V sporulation protein D (sporulation-specific penicillin-binding protein) [K08384]

The pathway described above: Metabolic pathways - Clostridium neonatale
KEGG pathway cnn01100

Modules complete in this genome:
Valine/isoleucine biosynthesis, pyruvate => valine / 2-oxobutanoate => isoleucine (M00019)
Serine biosynthesis, glycerate-3P => serine (M00020)
Cysteine biosynthesis, serine => cysteine (M00021)
Tryptophan biosynthesis, chorismate => tryptophan (M00023)
Histidine biosynthesis, PRPP => histidine (M00026)
Ornithine biosynthesis, glutamate => ornithine (M00028)
Adenine ribonucleotide biosynthesis, IMP => ADP,ATP (M00049)
Guanine ribonucleotide biosynthesis, IMP => GDP,GTP (M00050)
De novo pyrimidine biosynthesis, glutamine (+ PRPP) => UMP (M00051)
Pyrimidine ribonucleotide biosynthesis, UMP => UDP/UTP,CDP/CTP (M00052)
Deoxyribonucleotide biosynthesis, ADP/GDP/CDP/UDP => dATP/dGTP/dCTP/dUTP (M00053)
Glucuronate degradation, glucuronate => pyruvate + glyceraldehyde-3P (M00061)
Citrate cycle, first carbon oxidation, oxaloacetate => 2-oxoglutarate (M00010)
Glycolysis, core module involving three-carbon compounds (M00002)
PRPP biosynthesis, ribose-5P => PRPP (M00005)
Glycolysis (Embden-Meyerhof pathway), glucose => pyruvate (M00001)
Pantothenate biosynthesis, valine/L-aspartate => pantothenate (M00119)
Pentose phosphate pathway, non-oxidative phase, fructose-6P => ribose-5P (M00007)
Methionine biosynthesis, aspartate => homoserine => methionine (M00017)
Threonine biosynthesis, aspartate => homoserine => threonine (M00018)
Coenzyme A biosynthesis, pantothenate => CoA (M00120)
UDP-Glc biosynthesis, Glc => UDP-Glc (M00549)
Isoleucine biosynthesis, threonine => 2-oxobutanoate => isoleucine (M00570)
F-type ATPase, prokaryotes and chloroplasts (M00157)
V/A-type ATPase, prokaryotes (M00159)
Phosphate acetyltransferase-acetate kinase pathway, acetyl-CoA => acetate (M00579)
Leucine biosynthesis, 2-oxoisovalerate => 2-oxoisocaproate (M00432)
Fatty acid biosynthesis, initiation (M00082)
Fatty acid biosynthesis, elongation (M00083)
Pyruvate oxidation, pyruvate => acetyl-CoA (M00307)
Phosphatidylethanolamine (PE) biosynthesis, PA => PS => PE (M00093)
Arginine biosynthesis, ornithine => arginine (M00844)
Glycogen degradation, glycogen => glucose-6P (M00855)
dTDP-L-Rha biosynthesis, Glc-1P => dTDP-L-Rha (M00793)
Glycogen biosynthesis, glucose-1P => glycogen/starch (M00854)
Pyrimidine deoxyribonucleotide biosynthesis, UDP => dTTP (M00938)
Thiamine salvage pathway, HMP/HET => TMP (M00899)
Sulfur reduction, sulfur => sulfide (M00986)

Related pathways:
Glycolysis / Gluconeogenesis; Citrate cycle (TCA cycle); Pentose phosphate pathway; Pentose and glucuronate interconversions; Fructose and mannose metabolism; Galactose metabolism; Ascorbate and aldarate metabolism; Fatty acid biosynthesis; Fatty acid degradation; Secondary bile acid biosynthesis; Oxidative phosphorylation; Arginine biosynthesis; Purine metabolism; Pyrimidine metabolism; Alanine, aspartate and glutamate metabolism; Glycine, serine and threonine metabolism; Monobactam biosynthesis; Cysteine and methionine metabolism; Valine, leucine and isoleucine degradation; Valine, leucine and isoleucine biosynthesis; Lysine biosynthesis; Lysine degradation; Arginine and proline metabolism; Histidine metabolism; Tyrosine metabolism; Phenylalanine metabolism; Benzoate degradation; Tryptophan metabolism; Phenylalanine, tyrosine and tryptophan biosynthesis; Novobiocin biosynthesis; beta-Alanine metabolism; Taurine and hypotaurine metabolism; Phosphonate and phosphinate metabolism; Selenocompound metabolism; Cyanoamino acid metabolism; D-Amino acid metabolism; Glutathione metabolism; Starch and sucrose metabolism; Other glycan degradation; Amino sugar and nucleotide sugar metabolism; Streptomycin biosynthesis; Polyketide sugar unit biosynthesis; Acarbose and validamycin biosynthesis; Lipopolysaccharide biosynthesis; O-Antigen nucleotide sugar biosynthesis; Exopolysaccharide biosynthesis; Peptidoglycan biosynthesis; Teichoic acid biosynthesis; Glycerolipid metabolism; Inositol phosphate metabolism; Glycerophospholipid metabolism; Sphingolipid metabolism; Pyruvate metabolism; Chloroalkane and chloroalkene degradation; Naphthalene degradation; Aminobenzoate degradation; Glyoxylate and dicarboxylate metabolism; Propanoate metabolism; Butanoate metabolism; C5-Branched dibasic acid metabolism; One carbon pool by folate; Methane metabolism; Carbon fixation by Calvin cycle; Other carbon fixation pathways; Thiamine metabolism; Riboflavin metabolism; Vitamin B6 metabolism; Nicotinate and nicotinamide metabolism; Pantothenate and CoA biosynthesis; Biotin metabolism; Folate biosynthesis; Porphyrin metabolism; Terpenoid backbone biosynthesis; Nitrogen metabolism; Sulfur metabolism; Degradation of flavonoids; Biosynthesis of various antibiotics; Biosynthesis of various plant secondary metabolites
